Novobiocin biosynthesis in Leuconostoc kimchii (strain IMSNU 11154 / KCTC 2386 / IH25)
Subsystem of Path2Models BMID000000141436, a genome-scale metabolic model of Leuconostoc kimchii (strain IMSNU 11154 / KCTC 2386 / IH25). It holds 2 reactions and 3 genes.
The model assigns no subsystems; reactions are grouped by the KEGG pathway of their KEGG reaction, so a group may be only a fragment of its pathway. Arrows are two-way because the pipeline did not curate directions.

1. L-tyrosine:2-oxoglutarate aminotransferase, EC 2.6.1.1, 2.6.1.5, 2.6.1.57, 2.6.1.9
   2-oxoglutarate + L-tyrosine zwitterion <-> 3-(4-hydroxyphenyl)pyruvate + L-glutamate  (intracellular)
   Genes: LKI_08205
   KEGG R00734

2. Prephenate:NAD+ oxidoreductase(decarboxylating), EC 1.3.1.12, 1.3.1.43, 1.3.1.52
   prephenate + NAD(+) <-> NADH(2-) + CO(2) + 3-(4-hydroxyphenyl)pyruvate  (intracellular)
   Genes: LKI_09820 or MetaCyc_GJOL_2039_MONOMER
   KEGG R01728

Genes: LKI_08205, LKI_09820, MetaCyc_GJOL_2039_MONOMER